Roseobacter-litoralis-strain-B14 (27410/27410-2020-group-project-group11_-roseobacter): Polyprenyl Metabolism
Organism: Roseobacter litoralis
5 reactions and 2 genes.
The model file names no subsystems; reactions are grouped by the subsystem or pathway that their identifiers have in BiGG, VMH, KEGG or MetaCyc, so a group may be only a fragment of its pathway.

- Farnesyl diphosphate + 7 Isopentenyl diphosphate => 7 Diphosphate + (E,E,E,E,E,E,E,Z,Z) Decaprenyl diphosphate in the cytosol. DCPDPS, no gene assigned.
- Isopentenyl diphosphate + (E,E,E,E,E,E,E,Z,Z) Decaprenyl diphosphate => Diphosphate + Undecaprenyl diphosphate in the cytosol. UDPDPS2, encoded by WP_187430118.1.
- Farnesyl diphosphate + 7 Isopentenyl diphosphate => 7 Diphosphate + All trans Decaprenyl diphosphate in the cytosol. Decaprenyl synthase (EC 2.5.1.91), encoded by WP_187430118.1.
- Isopentenyl diphosphate + All trans Decaprenyl diphosphate => Diphosphate + Undecaprenyl diphosphate in the cytosol. Undecaprenyl-diphosphate synthase, encoded by WP_187430118.1.
- 2-C-methyl-D-erythritol 2,4-cyclodiphosphate + H+ => 1-hydroxy-2-methyl-2-(E)-butenyl 4-diphosphate + H2O in the cytosol. 2C-methyl-D-erythritol 2,4 cyclodiphosphate dehydratase, encoded by WP_187431607.1.